One subsystem of ecoli_k12-draft (kshitijtandon/fisabio-gapseq-workshop), a genome-scale metabolic model of an organism or community that the file does not name: 3 reactions and 4 genes.

- H+ + O2 + NADH + phenazine-1-carboxylic acid <=> H2O + CO2 + NAD + 1-hydroxyphenazine in the cytosol. 1-hydroxyphenazine synthase (EC 4.1.3.34), encoded by (NP_415148.1 and NP_415149.4) or NP_414581.1 or NP_416210.4.
- (3S)-Citryl-CoA <=> H+ + Acetyl-CoA + Oxaloacetate in the cytosol. (3S)-citryl-CoA oxaloacetate-lyase (acetyl-CoA-forming) (EC 4.1.3.34), encoded by NP_415148.1 and NP_415149.4.
- H+ + Acetyl-CoA + Citrate => Acetate + (3S)-Citryl-CoA in the cytosol. Acetyl-CoA:citrate CoA-transferase (EC 2.8.3.10), encoded by NP_415148.1 and NP_415149.4.

Genes: NP_415148.1, NP_415149.4, NP_414581.1, NP_416210.4

Subsystem: citrate degradation